KBase model GCF_000027165.1: Valine, leucine and isoleucine degradation
Organism: Streptococcus mitis B6
3 reactions and 1 gene.
The model file names no subsystems; reactions are grouped by the subsystem or pathway that their identifiers have in BiGG, VMH, KEGG or MetaCyc, so a group may be only a fragment of its pathway.

1. L-Isoleucine:2-oxoglutarate aminotransferase, EC 2.6.1.42
   2-Oxoglutarate + L-Isoleucine <=> L-Glutamate + 3MOP  (cytosol)
   Genes: smi_0906

2. L-Valine:2-oxoglutarate aminotransferase, EC 2.6.1.42, 2.6.1.6
   2-Oxoglutarate + L-Valine <=> L-Glutamate + 3-Methyl-2-oxobutanoate  (cytosol)
   Genes: smi_0906

3. L-Leucine:2-oxoglutarate aminotransferase, EC 2.6.1.42, 2.6.1.6, 2.6.1.67
   2-Oxoglutarate + L-Leucine <=> L-Glutamate + 4MOP  (cytosol)
   Genes: smi_0906